Transport, Inner Membrane in Escherichia coli str. K-12 substr. MG1655 (part 2 of 2)
Subsystem of Ec_iAF1260 (abdoudesouki/ccFBApy), a genome-scale metabolic model of Escherichia coli str. K-12 substr. MG1655. It holds 301 reactions and 231 genes.
The model file names no subsystems; reactions are grouped by the subsystem or pathway that their identifiers have in BiGG, VMH, KEGG or MetaCyc, so a group may be only a fragment of its pathway.

159. L histidine reversible transport via proton symport periplasm
   H [periplasm] + L Histidine [periplasm] ⇌ H [cytosol] + L Histidine [cytosol]
   Genes: aroP

160. L homoserineserine efflux via proton symport
   H [periplasm] + L Homoserine [cytosol] → H [cytosol] + L Homoserine [periplasm]
   Genes: rhtA or rhtB

161. 3 3 hydroxyphenyl propionate transport via proton symport reversible periplasm
   H [periplasm] + 3 3 hydroxy phenyl propionate [periplasm] ⇌ H [cytosol] + 3 3 hydroxy phenyl propionate [cytosol]
   Genes: mhpT

162. Hypoxanthine transport periplasm
   Hypoxanthine [periplasm] ⇌ Hypoxanthine [cytosol]

163. L idonate transport via proton symport reversible periplasm, EC 3.6.3
   H [periplasm] + L Idonate [periplasm] ⇌ H [cytosol] + L Idonate [cytosol]
   Genes: idnT

164. L isoleucine transport via ABC system periplasm
   ATP [cytosol] + H2O [cytosol] + L Isoleucine [periplasm] → ADP [cytosol] + H [cytosol] + Phosphate [cytosol] + L Isoleucine [cytosol]
   Genes: livF and livG and livH and livJ and livM

165. L isoleucine reversible transport via proton symport periplasm
   H [periplasm] + L Isoleucine [periplasm] ⇌ H [cytosol] + L Isoleucine [cytosol]
   Genes: brnQ

166. Namyo inositol symporter periplasm
   Sodium [periplasm] + myo Inositol [periplasm] → Sodium [cytosol] + myo Inositol [cytosol]
   Genes: yidK

167. inosine transport in via proton symport periplasm
   H [periplasm] + Inosine [periplasm] → H [cytosol] + Inosine [cytosol]
   Genes: nupG

168. isethionate transport via ABC system periplasm
   ATP [cytosol] + H2O [cytosol] + Isethionic acid [periplasm] → ADP [cytosol] + H [cytosol] + Phosphate [cytosol] + Isethionic acid [cytosol]
   Genes: (tauA and tauB and tauC) or (ssuA and ssuB and ssuC)

169. KDO 2 lipid IV A transport via ABC system periplasm
   ATP [cytosol] + H2O [cytosol] + KDO 2 lipid IV A [cytosol] → ADP [cytosol] + H [cytosol] + Phosphate [cytosol] + KDO 2 lipid IV A [periplasm]
   Genes: msbA

170. L leucine transport via ABC system periplasm
   ATP [cytosol] + H2O [cytosol] + L Leucine [periplasm] → ADP [cytosol] + H [cytosol] + Phosphate [cytosol] + L Leucine [cytosol]
   Genes: (livF and livG and livH and livJ and livM) or (livF and livG and livH and livK and livM)

171. L leucine reversible transport via proton symport periplasm
   H [periplasm] + L Leucine [periplasm] ⇌ H [cytosol] + L Leucine [cytosol]
   Genes: brnQ

172. L Lyxose transport via proton symport periplasm
   H [periplasm] + L Lyxose [periplasm] → H [cytosol] + L Lyxose [cytosol]
   Genes: rhaT

173. L lactate reversible transport via proton symport periplasm
   H [periplasm] + L Lactate [periplasm] ⇌ H [cytosol] + L Lactate [cytosol]
   Genes: lldP or glcA

174. D Malate transport via proton symport 2 H periplasm
   2 H [periplasm] + D Malate [periplasm] → 2 H [cytosol] + D Malate [cytosol]
   Genes: dctA

175. maltohexaose transport via ABC system periplasm
   ATP [cytosol] + H2O [cytosol] + Maltohexaose [periplasm] → ADP [cytosol] + H [cytosol] + Phosphate [cytosol] + Maltohexaose [cytosol]
   Genes: malE and malF and malG and malK

176. maltopentaose transport via ABC system periplasm
   ATP [cytosol] + H2O [cytosol] + Maltopentaose [periplasm] → ADP [cytosol] + H [cytosol] + Phosphate [cytosol] + Maltopentaose [cytosol]
   Genes: malE and malF and malG and malK

177. Maltotriose transport via ABC system periplasm, EC 3.6.3
   ATP [cytosol] + H2O [cytosol] + Maltotriose [periplasm] → ADP [cytosol] + H [cytosol] + Phosphate [cytosol] + Maltotriose [cytosol]
   Genes: malE and malF and malG and malK

178. maltotetraose transport via ABC system periplasm, EC 3.6.3
   ATP [cytosol] + H2O [cytosol] + Maltotetraose [periplasm] → ADP [cytosol] + H [cytosol] + Phosphate [cytosol] + Maltotetraose [cytosol]
   Genes: malE and malF and malG and malK

179. maltose transport via ABC system periplasm, EC 3.6.3.19
   ATP [cytosol] + H2O [cytosol] + Maltose [periplasm] → ADP [cytosol] + H [cytosol] + Phosphate [cytosol] + Maltose [cytosol]
   Genes: malE and malF and malG and malK

180. maltose transport via PEPPyr PTS periplasm
   Phosphoenolpyruvate [cytosol] + Maltose [periplasm] → Pyruvate [cytosol] + Maltose 6 phosphate [cytosol]
   Genes: crr and malX and ptsH and ptsI

181. Malate transport via proton symport 2 H periplasm
   2 H [periplasm] + L Malate [periplasm] → 2 H [cytosol] + L Malate [cytosol]
   Genes: dctA

182. Malate transport via proton symport 3 H periplasm
   3 H [periplasm] + L Malate [periplasm] → 3 H [cytosol] + L Malate [cytosol]
   Genes: dcuB or dcuA

183. Mannose 6 phosphate transport via phosphate antiport periplasm
   2 Phosphate [cytosol] + D Mannose 6 phosphate [periplasm] → 2 Phosphate [periplasm] + D Mannose 6 phosphate [cytosol]
   Genes: uhpT

184. 2 O alpha mannosyl D glycerate transport via PEPPyr PTS periplasm
   Phosphoenolpyruvate [cytosol] + 2 alpha D Mannosyl D glycerate [periplasm] → Pyruvate [cytosol] + 2 alpha D Mannosyl 6 phosphate D glycerate [cytosol]
   Genes: mngA and ptsH and ptsI

185. D mannose transport via PEPPyr PTS periplasm
   Phosphoenolpyruvate [cytosol] + D Mannose [periplasm] → Pyruvate [cytosol] + D Mannose 6 phosphate [cytosol]
   Genes: manX and manY and manZ and ptsH and ptsI

186. D methionine transport via ABC system periplasm
   ATP [cytosol] + H2O [cytosol] + D Methionine [periplasm] → ADP [cytosol] + H [cytosol] + Phosphate [cytosol] + D Methionine [cytosol]
   Genes: metI and metN and metQ

187. L methionine S oxide transport via ABC system periplasm
   ATP [cytosol] + H2O [cytosol] + L Methionine Sulfoxide [periplasm] → ADP [cytosol] + H [cytosol] + Phosphate [cytosol] + L Methionine Sulfoxide [cytosol]

188. L methionine R oxide transport via ABC system periplasm
   ATP [cytosol] + H2O [cytosol] + L methionine R sulfoxide [periplasm] → ADP [cytosol] + H [cytosol] + Phosphate [cytosol] + L methionine R sulfoxide [cytosol]

189. L methionine transport via ABC system periplasm
   ATP [cytosol] + H2O [cytosol] + L Methionine [periplasm] → ADP [cytosol] + H [cytosol] + Phosphate [cytosol] + L Methionine [cytosol]
   Genes: metI and metN and metQ

190. S methylmethionine permease periplasm
   H [periplasm] + S Methyl L methionine [periplasm] → H [cytosol] + S Methyl L methionine [cytosol]
   Genes: mmuP

191. mannitol transport via PEPPyr PTS periplasm
   Phosphoenolpyruvate [cytosol] + D Mannitol [periplasm] → Pyruvate [cytosol] + D Mannitol 1 phosphate [cytosol]
   Genes: mtlA and ptsH and ptsI

192. manganese Mn2 transport in via proton symport periplasm
   H [periplasm] + Mn2 [periplasm] → H [cytosol] + Mn2 [cytosol]
   Genes: mntH

193. methanesulfonate transport via ABC system periplasm
   ATP [cytosol] + H2O [cytosol] + methanesulfonate [periplasm] → ADP [cytosol] + H [cytosol] + Phosphate [cytosol] + methanesulfonate [cytosol]
   Genes: ssuA and ssuB and ssuC

194. Nicotinic acid uptake periplasm
   Nicotinate [periplasm] → Nicotinate [cytosol]

195. NMN permease periplasm
   NMN [periplasm] → NMN [cytosol]
   Genes: pnuC

196. NMN transport via NMN glycohydrolase periplasm, EC 3.2.2.14
   H2O [cytosol] + NMN [periplasm] → H [cytosol] + alpha D Ribose 5 phosphate [cytosol] + Nicotinamide [cytosol]

197. Orotate transport via proton symport 2 H periplasm
   2 H [periplasm] + Orotate [periplasm] → 2 H [cytosol] + Orotate [cytosol]
   Genes: dctA

198. phosphatidate transport via ABC system n C120 periplasm
   ATP [cytosol] + H2O [cytosol] + 1 2 didodecanoyl sn glycerol 3 phosphate [cytosol] → ADP [cytosol] + H [cytosol] + Phosphate [cytosol] + 1 2 didodecanoyl sn glycerol 3 phosphate [periplasm]
   Genes: msbA

199. phosphatidate transport via ABC system n C140 periplasm
   ATP [cytosol] + H2O [cytosol] + 1 2 ditetradecanoyl sn glycerol 3 phosphate [cytosol] → ADP [cytosol] + H [cytosol] + Phosphate [cytosol] + 1 2 ditetradecanoyl sn glycerol 3 phosphate [periplasm]
   Genes: msbA

200. phosphatidate transport via ABC system n C141 periplasm
   ATP [cytosol] + H2O [cytosol] + 1 2 ditetradec 7 enoyl sn glycerol 3 phosphate [cytosol] → ADP [cytosol] + H [cytosol] + Phosphate [cytosol] + 1 2 ditetradec 7 enoyl sn glycerol 3 phosphate [periplasm]
   Genes: msbA

201. phosphatidate transport via ABC system n C160 periplasm
   ATP [cytosol] + H2O [cytosol] + 1 2 dihexadecanoyl sn glycerol 3 phosphate [cytosol] → ADP [cytosol] + H [cytosol] + Phosphate [cytosol] + 1 2 dihexadecanoyl sn glycerol 3 phosphate [periplasm]
   Genes: msbA

202. phosphatidate transport via ABC system n C161 periplasm
   ATP [cytosol] + H2O [cytosol] + 1 2 dihexadec 9 enoyl sn glycerol 3 phosphate [cytosol] → ADP [cytosol] + H [cytosol] + Phosphate [cytosol] + 1 2 dihexadec 9 enoyl sn glycerol 3 phosphate [periplasm]
   Genes: msbA

203. phosphatidate transport via ABC system n C180 periplasm
   ATP [cytosol] + H2O [cytosol] + 1 2 dioctadecanoyl sn glycerol 3 phosphate [cytosol] → ADP [cytosol] + H [cytosol] + Phosphate [cytosol] + 1 2 dioctadecanoyl sn glycerol 3 phosphate [periplasm]
   Genes: msbA

204. phosphatidate transport via ABC system n C181 periplasm
   ATP [cytosol] + H2O [cytosol] + 1 2 dioctadec 11 enoyl sn glycerol 3 phosphate [cytosol] → ADP [cytosol] + H [cytosol] + Phosphate [cytosol] + 1 2 dioctadec 11 enoyl sn glycerol 3 phosphate [periplasm]
   Genes: msbA

205. phenylacetaldehyde reversible transport via proton symport periplasm
   H [periplasm] + Phenylacetaldehyde [periplasm] ⇌ H [cytosol] + Phenylacetaldehyde [cytosol]

206. phosphatidylethanolamine transport via ABC system n C120 periplasm
   ATP [cytosol] + H2O [cytosol] + phosphatidylethanolamine didodecanoyl n C120 [cytosol] → ADP [cytosol] + H [cytosol] + Phosphate [cytosol] + phosphatidylethanolamine didodecanoyl n C120 [periplasm]
   Genes: msbA

207. phosphatidylethanolamine transport via ABC system n C140 periplasm
   ATP [cytosol] + H2O [cytosol] + phosphatidylethanolamine ditetradecanoyl n C140 [cytosol] → ADP [cytosol] + H [cytosol] + Phosphate [cytosol] + phosphatidylethanolamine ditetradecanoyl n C140 [periplasm]
   Genes: msbA

208. phosphatidylethanolamine transport via ABC system n C141 periplasm
   ATP [cytosol] + H2O [cytosol] + phosphatidylethanolamine ditetradec 7 enoyl n C141 [cytosol] → ADP [cytosol] + H [cytosol] + Phosphate [cytosol] + phosphatidylethanolamine ditetradec 7 enoyl n C141 [periplasm]
   Genes: msbA

209. phosphatidylethanolamine transport via ABC system n C160 periplasm
   ATP [cytosol] + H2O [cytosol] + phosphatidylethanolamine dihexadecanoyl n C160 [cytosol] → ADP [cytosol] + H [cytosol] + Phosphate [cytosol] + phosphatidylethanolamine dihexadecanoyl n C160 [periplasm]
   Genes: msbA

210. phosphatidylethanolamine transport via ABC system n C161 periplasm
   ATP [cytosol] + H2O [cytosol] + phosphatidylethanolamine dihexadec 9enoyl n C161 [cytosol] → ADP [cytosol] + H [cytosol] + Phosphate [cytosol] + phosphatidylethanolamine dihexadec 9enoyl n C161 [periplasm]
   Genes: msbA

211. phosphatidylethanolamine transport via ABC system n C180 periplasm
   ATP [cytosol] + H2O [cytosol] + phosphatidylethanolamine dioctadecanoyl n C180 [cytosol] → ADP [cytosol] + H [cytosol] + Phosphate [cytosol] + phosphatidylethanolamine dioctadecanoyl n C180 [periplasm]
   Genes: msbA

212. phosphatidylethanolamine transport via ABC system n C181 periplasm
   ATP [cytosol] + H2O [cytosol] + phosphatidylethanolamine dioctadec 11 enoyl n C181 [cytosol] → ADP [cytosol] + H [cytosol] + Phosphate [cytosol] + phosphatidylethanolamine dioctadec 11 enoyl n C181 [periplasm]
   Genes: msbA

213. phosphatidylglycerol transport via ABC system n C120 periplasm
   ATP [cytosol] + H2O [cytosol] + Phosphatidylglycerol didodecanoyl n C120 [cytosol] → ADP [cytosol] + H [cytosol] + Phosphate [cytosol] + Phosphatidylglycerol didodecanoyl n C120 [periplasm]
   Genes: msbA

214. phosphatidylglycerol transport via ABC system n C140 periplasm
   ATP [cytosol] + H2O [cytosol] + Phosphatidylglycerol ditetradecanoyl n C140 [cytosol] → ADP [cytosol] + H [cytosol] + Phosphate [cytosol] + Phosphatidylglycerol ditetradecanoyl n C140 [periplasm]
   Genes: msbA

215. phosphatidylglycerol transport via ABC system n C141 periplasm
   ATP [cytosol] + H2O [cytosol] + Phosphatidylglycerol ditetradec 7 enoyl n C141 [cytosol] → ADP [cytosol] + H [cytosol] + Phosphate [cytosol] + Phosphatidylglycerol ditetradec 7 enoyl n C141 [periplasm]
   Genes: msbA

216. phosphatidylglycerol transport via ABC system n C160 periplasm
   ATP [cytosol] + H2O [cytosol] + Phosphatidylglycerol dihexadecanoyl n C160 [cytosol] → ADP [cytosol] + H [cytosol] + Phosphate [cytosol] + Phosphatidylglycerol dihexadecanoyl n C160 [periplasm]
   Genes: msbA

217. phosphatidylglycerol transport via ABC system n C161 periplasm
   ATP [cytosol] + H2O [cytosol] + Phosphatidylglycerol dihexadec 9 enoyl n C161 [cytosol] → ADP [cytosol] + H [cytosol] + Phosphate [cytosol] + Phosphatidylglycerol dihexadec 9 enoyl n C161 [periplasm]
   Genes: msbA

218. phosphatidylglycerol transport via ABC system n C180 periplasm
   ATP [cytosol] + H2O [cytosol] + Phosphatidylglycerol dioctadecanoyl n C180 [cytosol] → ADP [cytosol] + H [cytosol] + Phosphate [cytosol] + Phosphatidylglycerol dioctadecanoyl n C180 [periplasm]
   Genes: msbA

219. phosphatidylglycerol transport via ABC system n C181 periplasm
   ATP [cytosol] + H2O [cytosol] + Phosphatidylglycerol dioctadec 11 enoyl n C181 [cytosol] → ADP [cytosol] + H [cytosol] + Phosphate [cytosol] + Phosphatidylglycerol dioctadec 11 enoyl n C181 [periplasm]
   Genes: msbA

220. phosphatidylglycerophosphate transport via ABC system n C120 periplasm
   ATP [cytosol] + H2O [cytosol] + Phosphatidylglycerophosphate didodecanoyl n C120 [cytosol] → ADP [cytosol] + H [cytosol] + Phosphate [cytosol] + Phosphatidylglycerophosphate didodecanoyl n C120 [periplasm]
   Genes: msbA

221. phosphatidylglycerophosphate transport via ABC system n C140 periplasm
   ATP [cytosol] + H2O [cytosol] + Phosphatidylglycerophosphate ditetradecanoyl n C140 [cytosol] → ADP [cytosol] + H [cytosol] + Phosphate [cytosol] + Phosphatidylglycerophosphate ditetradecanoyl n C140 [periplasm]
   Genes: msbA

222. phosphatidylglycerophosphate transport via ABC system n C141 periplasm
   ATP [cytosol] + H2O [cytosol] + Phosphatidylglycerophosphate ditetradec 7 enoyl n C141 [cytosol] → ADP [cytosol] + H [cytosol] + Phosphate [cytosol] + Phosphatidylglycerophosphate ditetradec 7 enoyl n C141 [periplasm]
   Genes: msbA

223. phosphatidylglycerophosphate transport via ABC system n C160 periplasm
   ATP [cytosol] + H2O [cytosol] + Phosphatidylglycerophosphate dihexadecanoyl n C160 [cytosol] → ADP [cytosol] + H [cytosol] + Phosphate [cytosol] + Phosphatidylglycerophosphate dihexadecanoyl n C160 [periplasm]
   Genes: msbA

224. phosphatidylglycerophosphate transport via ABC system n C161 periplasm
   ATP [cytosol] + H2O [cytosol] + Phosphatidylglycerophosphate dihexadec 9 enoyl n C161 [cytosol] → ADP [cytosol] + H [cytosol] + Phosphate [cytosol] + Phosphatidylglycerophosphate dihexadec 9 enoyl n C161 [periplasm]
   Genes: msbA

225. phosphatidylglycerophosphate transport via ABC system n C180 periplasm
   ATP [cytosol] + H2O [cytosol] + Phosphatidylglycerophosphate dioctadecanoyl n C180 [cytosol] → ADP [cytosol] + H [cytosol] + Phosphate [cytosol] + Phosphatidylglycerophosphate dioctadecanoyl n C180 [periplasm]
   Genes: msbA

226. phosphatidylglycerophosphate transport via ABC system n C181 periplasm
   ATP [cytosol] + H2O [cytosol] + Phosphatidylglycerophosphate dioctadec 11 enoyl n C181 [cytosol] → ADP [cytosol] + H [cytosol] + Phosphate [cytosol] + Phosphatidylglycerophosphate dioctadec 11 enoyl n C181 [periplasm]
   Genes: msbA

227. protoheme transport via ABC system periplasm, EC 3.6.3.41
   ATP [cytosol] + H2O [cytosol] + Protoheme [cytosol] → ADP [cytosol] + H [cytosol] + Phosphate [cytosol] + Protoheme [periplasm]
   Genes: ccmA and ccmB and ccmC

228. L phenylalanine reversible transport via proton symport periplasm
   H [periplasm] + L Phenylalanine [periplasm] ⇌ H [cytosol] + L Phenylalanine [cytosol]
   Genes: pheP or aroP

229. Pantothenate sodium symporter periplasm
   Sodium [periplasm] + R Pantothenate [periplasm] → Sodium [cytosol] + R Pantothenate [cytosol]
   Genes: panF

230. propanal transport via channel periplasm
   Propanal [cytosol] ⇌ Propanal [periplasm]

231. NaPropionate symporter periplasm
   Sodium [periplasm] + Propionate n C30 [periplasm] → Propionate n C30 [cytosol] + Sodium [cytosol]
   Genes: putP

232. 3 phenylpropionate transport via proton symport reversible periplasm
   H [periplasm] + Phenylpropanoate [periplasm] ⇌ H [cytosol] + Phenylpropanoate [cytosol]
   Genes: hcaT

233. L Prolinylglycine Pro Gly transport via ABC system periplasm
   ATP [cytosol] + H2O [cytosol] + L Prolinylglycine [periplasm] → ADP [cytosol] + H [cytosol] + Phosphate [cytosol] + L Prolinylglycine [cytosol]
   Genes: dppA and dppB and dppC and dppD and dppF

234. L proline transport via ABC system periplasm
   ATP [cytosol] + H2O [cytosol] + L Proline [periplasm] → ADP [cytosol] + H [cytosol] + Phosphate [cytosol] + L Proline [cytosol]
   Genes: proV and proW and proX

235. L proline reversible transport via proton symport periplasm
   H [periplasm] + L Proline [periplasm] ⇌ H [cytosol] + L Proline [cytosol]
   Genes: proP

236. NaProline L symporter periplasm
   Sodium [periplasm] + L Proline [periplasm] → Sodium [cytosol] + L Proline [cytosol]
   Genes: putP

237. psicoselysine transport via proton symport periplasm
   H [periplasm] + psicoselysine [periplasm] → H [cytosol] + psicoselysine [cytosol]
   Genes: frlA

238. putrescine transport via ABC system periplasm, EC 3.6.3.31
   ATP [cytosol] + H2O [cytosol] + Putrescine [periplasm] → ADP [cytosol] + H [cytosol] + Phosphate [cytosol] + Putrescine [cytosol]
   Genes: (ydcS and ydcT and ydcU and ydcV) or (potF and potG and potH and potI) or (potA and potB and potC and potD)

239. putrescineornithine antiporter periplasm
   Ornithine [cytosol] + Putrescine [periplasm] ⇌ Putrescine [cytosol] + Ornithine [periplasm]
   Genes: potE

240. arginineornithine antiporter periplasm
   Ornithine [cytosol] + L Arginine [periplasm] ⇌ L Arginine [cytosol] + Ornithine [periplasm]
   Genes: ydgI

241. Arginineagmatine antiport periplasm
   Agmatine [cytosol] + L Arginine [periplasm] ⇌ Agmatine [periplasm] + L Arginine [cytosol]
   Genes: adiC

242. L arginine transport out via proton antiport cytoplasm to periplasm
   H [periplasm] + L Arginine [cytosol] → H [cytosol] + L Arginine [periplasm]
   Genes: argO

243. L arginine transport via ABC system periplasm, EC 3.6.3.21
   ATP [cytosol] + H2O [cytosol] + L Arginine [periplasm] → ADP [cytosol] + H [cytosol] + Phosphate [cytosol] + L Arginine [cytosol]
   Genes: (argT and hisM and hisP and hisQ) or (artI and artJ and artM and artP and artQ)

244. ornithine transport via ABC system periplasm, EC 3.6.3.21
   ATP [cytosol] + H2O [cytosol] + Ornithine [periplasm] → ADP [cytosol] + H [cytosol] + Phosphate [cytosol] + Ornithine [cytosol]
   Genes: argT and hisM and hisP and hisQ

245. putrescine transport in via proton symport
   H [periplasm] + Putrescine [periplasm] → H [cytosol] + Putrescine [cytosol]
   Genes: puuP or potE

246. D ribose transport via ABC system periplasm, EC 3.6.3.17
   ATP [cytosol] + H2O [cytosol] + D Ribose [periplasm] → ADP [cytosol] + H [cytosol] + Phosphate [cytosol] + D Ribose [cytosol]
   Genes: (yjfF and ytfQ and ytfR and ytfT) or (rbsA and rbsB and rbsC and rbsD) or (alsA and alsB and alsC)

247. L rhamnose transport via proton symport periplasm
   H [periplasm] + L Rhamnose [periplasm] → H [cytosol] + L Rhamnose [cytosol]
   Genes: rhaT

248. D sorbitol transport via PEPPyr PTS periplasm
   Phosphoenolpyruvate [cytosol] + D Sorbitol [periplasm] → Pyruvate [cytosol] + D Sorbitol 6 phosphate [cytosol]
   Genes: ptsH and ptsI and srlA and srlB and srlE

249. L serine reversible transport via proton symport periplasm
   H [periplasm] + L Serine [periplasm] ⇌ H [cytosol] + L Serine [cytosol]
   Genes: sdaC or tdcC

250. L serine via sodium symport periplasm
   Sodium [periplasm] + L Serine [periplasm] → Sodium [cytosol] + L Serine [cytosol]
   Genes: sstT

251. shikimate transport in via proton symport periplasm
   H [periplasm] + Shikimate [periplasm] → H [cytosol] + Shikimate [cytosol]
   Genes: shiA

252. spermidine transport via ABC system periplasm, EC 3.6.3.31
   ATP [cytosol] + H2O [cytosol] + Spermidine [periplasm] → ADP [cytosol] + H [cytosol] + Phosphate [cytosol] + Spermidine [cytosol]
   Genes: (potA and potB and potC and potD) or (ydcS and ydcT and ydcU and ydcV)

253. sucrose transport via PEPPyr periplasm
   Phosphoenolpyruvate [cytosol] + Sucrose [periplasm] → Pyruvate [cytosol] + Sucrose 6 phosphate [cytosol]
   Genes: crr and murP and ptsH and ptsI

254. sulfoacetate transport via ABC system periplasm
   ATP [cytosol] + H2O [cytosol] + sulfoacetate [periplasm] → ADP [cytosol] + H [cytosol] + Phosphate [cytosol] + sulfoacetate [cytosol]
   Genes: ssuA and ssuB and ssuC

255. taurine transport via ABC system periplasm, EC 3.6.3.36
   ATP [cytosol] + H2O [cytosol] + Taurine [periplasm] → ADP [cytosol] + H [cytosol] + Phosphate [cytosol] + Taurine [cytosol]
   Genes: tauA and tauB and tauC

256. thioldisulfide reductase DsbC
   protein disulfide isomerase II oxidized [periplasm] + fused thioldisulfide interchange protein reduced [cytosol] → protein disulfide isomerase II reduced [periplasm] + fused thioldisulfide interchange protein oxidized [cytosol]
   Genes: dsbC and dsbD

257. thioldisulfide reductase DsbG
   fused thioldisulfide interchange protein reduced [cytosol] + periplasmic disulfide isomerasethiol disulphide oxidase oxidized [periplasm] → fused thioldisulfide interchange protein oxidized [cytosol] + periplasmic disulfide isomerasethiol disulphide oxidase reduced [periplasm]
   Genes: dsbD and dsbG

258. thymidine transport in via proton symport periplasm
   H [periplasm] + Thymidine [periplasm] → H [cytosol] + Thymidine [cytosol]
   Genes: nupG or nupC

259. thiamine transport via ABC system periplasm
   ATP [cytosol] + H2O [cytosol] + Thiamin [periplasm] → ADP [cytosol] + H [cytosol] + Phosphate [cytosol] + Thiamin [cytosol]
   Genes: thiB and thiP and thiQ

260. thymine transport out via proton antiport periplasm
   H [periplasm] + Thymine [cytosol] → H [cytosol] + Thymine [periplasm]

261. trehalose transport via PEPPyr PTS periplasm, EC 2.7.1.69
   Phosphoenolpyruvate [cytosol] + Trehalose [periplasm] → Pyruvate [cytosol] + alpha alpha Trehalose 6 phosphate [cytosol]
   Genes: crr and ptsH and ptsI and treB

262. L tryptophan reversible transport via proton symport periplasm
   H [periplasm] + L Tryptophan [periplasm] ⇌ H [cytosol] + L Tryptophan [cytosol]
   Genes: aroP or mtr or tnaB

263. L tyrosine reversible transport via proton symport periplasm
   H [periplasm] + L Tyrosine [periplasm] ⇌ H [cytosol] + L Tyrosine [cytosol]
   Genes: tyrP or aroP or pheP

264. uracil transport in via proton symport periplasm
   H [periplasm] + Uracil [periplasm] → H [cytosol] + Uracil [cytosol]
   Genes: uraA

265. Urea transport via facilitate diffusion periplasm
   Urea [periplasm] ⇌ Urea [cytosol]
   Genes: glpF

266. uridine transport in via proton symport periplasm
   H [periplasm] + Uridine [periplasm] → H [cytosol] + Uridine [cytosol]
   Genes: nupG or nupC

267. L valine transport via ABC system periplasm
   ATP [cytosol] + H2O [cytosol] + L Valine [periplasm] → ADP [cytosol] + H [cytosol] + Phosphate [cytosol] + L Valine [cytosol]
   Genes: livF and livG and livH and livJ and livM

268. L valine reversible transport via proton symport periplasm
   H [periplasm] + L Valine [periplasm] ⇌ H [cytosol] + L Valine [cytosol]
   Genes: brnQ

269. xanthine transport in via proton symport periplasm
   H [periplasm] + Xanthine [periplasm] → H [cytosol] + Xanthine [cytosol]
   Genes: xanP

270. xanthine reversible transport periplasm
   Xanthine [periplasm] ⇌ Xanthine [cytosol]

271. Xanthosine transport via proton symport periplasm
   H [periplasm] + Xanthosine [periplasm] ⇌ H [cytosol] + Xanthosine [cytosol]
   Genes: xapB

272. L xylulose transport in via proton symport periplasm
   H [periplasm] + L Xylulose [periplasm] → H [cytosol] + L Xylulose [cytosol]
   Genes: yiaM and yiaN and yiaO

273. D xylose transport via ABC system periplasm
   ATP [cytosol] + H2O [cytosol] + D Xylose [periplasm] → ADP [cytosol] + H [cytosol] + Phosphate [cytosol] + D Xylose [cytosol]
   Genes: xylF and xylG and xylH

274. D xylose transport in via proton symport periplasm
   H [periplasm] + D Xylose [periplasm] → H [cytosol] + D Xylose [cytosol]
   Genes: xylE

275. L arabinose transport via ABC system periplasm, EC 3.6.3.17
   ATP [cytosol] + H2O [cytosol] + L Arabinose [periplasm] → ADP [cytosol] + H [cytosol] + Phosphate [cytosol] + L Arabinose [cytosol]
   Genes: araF and araG and araH

276. L arabinose transport via proton symport periplasm
   H [periplasm] + L Arabinose [periplasm] ⇌ H [cytosol] + L Arabinose [cytosol]
   Genes: araE

277. L arabinose transport via proton antiport periplasm
   H [periplasm] + L Arabinose [cytosol] → H [cytosol] + L Arabinose [periplasm]
   Genes: ydeA

278. LysineCadaverine antiporter periplasm
   H [periplasm] + 1 5 Diaminopentane [cytosol] + L Lysine [periplasm] → H [cytosol] + L Lysine [cytosol] + 1 5 Diaminopentane [periplasm]
   Genes: cadB

279. L lysine transport out via proton antiport cytoplasm to periplasm
   H [periplasm] + L Lysine [cytosol] → H [cytosol] + L Lysine [periplasm]
   Genes: argO

280. L lysine transport via ABC system periplasm, EC 3.6.3.21
   ATP [cytosol] + H2O [cytosol] + L Lysine [periplasm] → ADP [cytosol] + H [cytosol] + Phosphate [cytosol] + L Lysine [cytosol]
   Genes: argT and hisM and hisP and hisQ

281. L lysine transport in via proton symport periplasm
   H [periplasm] + L Lysine [periplasm] → H [cytosol] + L Lysine [cytosol]
   Genes: lysP

282. D carnitine transport via ABC system periplasm
   ATP [cytosol] + H2O [cytosol] + D Carnitine [periplasm] → ADP [cytosol] + H [cytosol] + Phosphate [cytosol] + D Carnitine [cytosol]
   Genes: proV and proW and proX

283. D carnitine outward transport H antiport
   H [periplasm] + D Carnitine [periplasm] ⇌ H [cytosol] + D Carnitine [cytosol]
   Genes: proP

284. L carnitineD carnitine antiporter periplasm
   D Carnitine [cytosol] + L Carnitine [periplasm] → L Carnitine [cytosol] + D Carnitine [periplasm]
   Genes: caiT

285. L cysteine export via ABC system cytoplasm to periplasm, EC 3.6.3.21
   ATP [cytosol] + H2O [cytosol] + L Cysteine [cytosol] → ADP [cytosol] + H [cytosol] + Phosphate [cytosol] + L Cysteine [periplasm]
   Genes: cydC and cydD

286. L cysteine uptake via ABC system periplasm, EC 3.6.3.21
   ATP [cytosol] + H2O [cytosol] + L Cysteine [periplasm] → ADP [cytosol] + H [cytosol] + Phosphate [cytosol] + L Cysteine [cytosol]

287. L cysteine export via facilitated transport
   L Cysteine [cytosol] → L Cysteine [periplasm]
   Genes: eamB or eamA

288. formate transport via proton symport uptake only periplasm
   H [periplasm] + Formate [periplasm] → H [cytosol] + Formate [cytosol]
   Genes: focA or focB

289. formate transport via diffusion cytoplasm to periplasm
   Formate [cytosol] → Formate [periplasm]
   Genes: focA or focB

290. glutathione export via ABC system cytoplasm to periplasm
   ATP [cytosol] + H2O [cytosol] + Reduced glutathione [cytosol] → ADP [cytosol] + H [cytosol] + Phosphate [cytosol] + Reduced glutathione [periplasm]
   Genes: cydC and cydD

291. Reduced glutathione via ABC system periplasm
   ATP [cytosol] + H2O [cytosol] + Reduced glutathione [periplasm] → ADP [cytosol] + H [cytosol] + Phosphate [cytosol] + Reduced glutathione [cytosol]
   Genes: gsiA and gsiB and gsiC and gsiD

292. Indole transport via proton symport irreversible periplasm
   H [cytosol] + Indole [cytosol] → H [periplasm] + Indole [periplasm]
   Genes: acrE and acrF

293. Indole transport via proton symport reversible periplasm
   H [periplasm] + Indole [periplasm] ⇌ H [cytosol] + Indole [cytosol]
   Genes: mtr

294. Lactose transport via proton aniport periplasm
   H [periplasm] + Lactose [cytosol] → H [cytosol] + Lactose [periplasm]
   Genes: setB or setA or ydeA

295. Lactose transport via proton symport periplasm
   H [periplasm] + Lactose [periplasm] ⇌ H [cytosol] + Lactose [cytosol]
   Genes: lacY

296. melibiose transport in via symport periplasm
   H [periplasm] + Melibiose [periplasm] → H [cytosol] + Melibiose [cytosol]
   Genes: melB

297. melibiose transport in via antiport periplasm
   H [periplasm] + Melibiose [cytosol] → H [cytosol] + Melibiose [periplasm]
   Genes: ydeA

298. L threonine transport via ABC system periplasm
   ATP [cytosol] + H2O [cytosol] + L Threonine [periplasm] → ADP [cytosol] + H [cytosol] + Phosphate [cytosol] + L Threonine [cytosol]
   Genes: livF and livG and livH and livJ and livM

299. L threonine efflux transport via proton antiport periplasm
   H [periplasm] + L Threonine [cytosol] → H [cytosol] + L Threonine [periplasm]
   Genes: rhtA or rhtC

300. L threonine reversible transport via proton symport periplasm
   H [periplasm] + L Threonine [periplasm] ⇌ H [cytosol] + L Threonine [cytosol]
   Genes: tdcC

301. L threonine via sodium symport periplasm
   Sodium [periplasm] + L Threonine [periplasm] → Sodium [cytosol] + L Threonine [cytosol]
   Genes: sstT